One subsystem of Path2Models BMID000000141712, a genome-scale metabolic model of Enterococcus faecium (strain Aus0004): 9 reactions and 6 genes.
The model assigns no subsystems; reactions are grouped by the KEGG pathway of their KEGG reaction, so a group may be only a fragment of its pathway. Arrows are two-way because the pipeline did not curate directions.

- H(+) + nicotinate + alpha-D-ribose 1-phosphate(2-) <-> beta-D-ribosylnicotinate + phosphate in the intracellular. Nicotinate D-ribonucleoside:orthophosphate ribosyltransferase (EC 2.4.2.1), encoded by EFAU004_00085 or EFAU004_00086.
- H(+) + nicotinate + 5-phosphoribosyl diphosphate <-> diphosphate(3-) + nicotinate beta-D-ribonucleotide in the intracellular. Nicotinate D-ribonucleotide:diphosphate phosphoribosyltransferase (EC 2.4.2.11), encoded by EFAU004_02353.
- H(+) + nicotinate beta-D-ribonucleotide + ATP <-> diphosphate(3-) + deamido-NAD(2-) in the intracellular. ATP:nicotinamide-nucleotide adenylyltransferase (EC 2.7.7.1, 2.7.7.18), encoded by EFAU004_01311.
- H(+) + diphosphate(3-) + AMP + NAD(+) <-> NH4(+) + ATP + deamido-NAD(2-) in the intracellular. deamido-NAD+:ammonia ligase (AMP-forming) (EC 6.3.1.5, 6.3.5.1), encoded by EFAU004_02352.
- H2O + ATP + deamido-NAD(2-) + L-glutamine zwitterion <-> H(+) + diphosphate(3-) + AMP + NAD(+) + L-glutamate in the intracellular. Deamido-NAD+:L-glutamine amido-ligase (AMP-forming) (EC 6.3.1.5, 6.3.5.1), encoded by EFAU004_02352.
- H(+) + ATP + beta-nicotinamide D-ribonucleotide <-> diphosphate(3-) + NAD(+) in the intracellular. ATP:nicotinamide-nucleotide adenylyltransferase (EC 2.7.7.1, 2.7.7.18), encoded by EFAU004_01311.
- H(+) + NADP(+) + ADP <-> ATP + NAD(+) in the intracellular. ATP:NAD+ 2'-phosphotransferase (EC 2.7.1.23), encoded by EFAU004_02476.
- NADPH + NAD(+) <-> NADH(2-) + NADP(+) in the intracellular. NADPH:NAD+ oxidoreductase (EC 1.6.1.1, 1.6.1.2), encoded by EFAU004_02476.
- H(+) + nicotinamide + alpha-D-ribose 1-phosphate(2-) <-> beta-nicotinamide D-riboside + phosphate in the intracellular. N-Ribosylnicotinamide:orthophosphate ribosyltransferase (EC 2.4.2.1), encoded by EFAU004_00085 or EFAU004_00086.

Genes: EFAU004_00085, EFAU004_00086, EFAU004_01311, EFAU004_02352, EFAU004_02353, EFAU004_02476

Subsystem: Nicotinate and nicotinamide metabolism